blankName (JBiaggi/GECKO): Oxidative phosphorylation
Organism: Yarrowia lipolytica CLIB122
10 reactions and 42 genes.

- H2O + diphosphate → H+_p+1 + 2 phosphate in the cytoplasm. inorganic diphosphatase, encoded by YALI0C11803g or YALI0F13541g.
- 4 H+_p+1 [cytoplasm] + phosphate [mitochondrion] + ADP [mitochondrion] → H2O [mitochondrion] + 3 H+_p+1 [mitochondrion] + ATP [mitochondrion]. ATP synthase, encoded by (NP_075432 and NP_075433 and NP_075437 and YALI0F03179g and YALI0F02893g and YALI0D22022g and YALI0D12584g and YALI0D11814g and YALI0B06831g and YALI0F04774g and YALI0B03982g and YALI0D17490g and YALI0F20306g and YALI0E32164g) or YALI0B21527g.
- 4 ferrocytochrome c [mitochondrion] + 2 H+_p+1 [mitochondrion] + oxygen [mitochondrion] → 4 ferricytochrome c [mitochondrion] + 2 H+_p+1 [cytoplasm] + 2 H2O [mitochondrion]. ferrocytochrome-c:oxygen oxidoreductase, encoded by YALI0D18568g and NP_075438 and NP_075434 and YALI0F04114g and YALI0E19723g and YALI0F03201g and YALI0E10144g and YALI0E16709g and YALI0F04103g and YALI0E12628g and YALI0D09273g and YALI0F03567g.
- H+_p+1 [cytoplasm] + NADH [cytoplasm] + ubiquinone-6 [mitochondrion] → NAD [cytoplasm] + ubiquinol-6 [mitochondrion]. NADH dehydrogenase, cytosolic/mitochondrial, encoded by YALI0F25135g.
- 2 ferricytochrome c [mitochondrion] + 1.5 H+_p+1 [mitochondrion] + ubiquinol-6 [mitochondrion] → 2 ferrocytochrome c [mitochondrion] + 1.5 H+_p+1 [cytoplasm] + ubiquinone-6 [mitochondrion]. ferrocytochrome-c:oxygen oxidoreductase, encoded by NP_075443 and YALI0A14806g and YALI0E34037g and YALI0A02915g and YALI0F24673g and YALI0B01540g and YALI0C12210g and YALI0F01771g and YALI0A17468g and YALI0F08613g and YALI0D09273g.
- 2 ferrocytochrome c + hydrogen peroxide → 2 ferricytochrome c + 2 H2O in the mitochondrion. ferrocytochrome-c:hydrogen-peroxide oxidoreductase, encoded by YALI0D09273g and YALI0F20504g.
- H+_p+1 + NADH + ubiquinone-6 → NAD + ubiquinol-6 in the mitochondrion. NADH:ubiquinone oxidoreductase, encoded by YALI0F25135g. Closed in the default model.
- 5 H+_p+1 [mitochondrion] + NADH [mitochondrion] + ubiquinone-6 [mitochondrion] → 4 H+_p+1 [cytoplasm] + NAD [mitochondrion] + ubiquinol-6 [mitochondrion]. NADH dehydrogenase (complex I), no gene assigned.
- H2O + diphosphate → H+_p+1 + 2 phosphate in the mitochondrion. inorganic diphosphatase, encoded by YALI0C11803g or YALI0F13541g.
- ubiquinone-6 + FADH2 → ubiquinol-6 + FAD in the mitochondrion. FAD:ubiquinone oxidoreductase, encoded by YALI0C14806g.